Cholesterol metabolism in Eisenbergiella nov ERR2221109
Subsystem of AGORA2 Eisenbergiella nov ERR2221109, a genome-scale metabolic model of Eisenbergiella nov ERR2221109, version 2.01. It holds 4 reactions and 3 genes.

1. Dimethylallyltranstransferase, EC 2.5.1.1
   Dimethylallyl diphosphate + Isopentenyl diphosphate => Geranyl diphosphate + Diphosphate  (cytosol)
   Genes: unknown genes and ERR2221109.contigs.RAST.CDS.6614

2. Geranyltranstransferase, EC 2.5.1.10
   Geranyl diphosphate + Isopentenyl diphosphate => Farnesyl diphosphate + Diphosphate  (cytosol)
   Genes: unknown genes and ERR2221109.contigs.RAST.CDS.6614 and unknown gene

3. Farnesyltranstransferase, EC 2.5.1.29
   Farnesyl diphosphate + Isopentenyl diphosphate => 2-trans,6-trans,10-trans-geranylgeranyl diphosphate(3-) + Diphosphate  (cytosol)
   Genes: ERR2221109.contigs.RAST.CDS.633

4. Farnesyltranstransferase (Trans, Trans, Cis-Geranylgeranyl Diphosphate-Generating), EC 2.5.1.-
   Farnesyl diphosphate + Isopentenyl diphosphate => Diphosphate + trans,trans,cis-Geranylgeranyl diphosphate  (cytosol)
   Genes: ERR2221109.contigs.RAST.CDS.4814